Gut microbiome atlas model msp_0105: One carbon pool by folate
Organism: Ruminococcus sp. CAG:177 (metagenomic species pangenome msp_0105)
14 reactions.
The model file names no subsystems; reactions are grouped by the subsystem or pathway that their identifiers have in BiGG, VMH, KEGG or MetaCyc, so a group may be only a fragment of its pathway.

1. 5,6,7,8-Tetrahydrofolate:NAD+ oxidoreductase (rxn00684), EC 1.5.1.3
   NADH + H+ + Dihydrofolate -> NAD + Tetrahydrofolate  (cytosol)

2. Formate:tetrahydrofolate ligase (ADP-forming) (rxn00690), EC 3.5.4.9, 6.3.4.3
   ATP + Formate + Tetrahydrofolate -> ADP + Phosphate + 10-Formyltetrahydrofolate  (cytosol)

3. 5,10-Methenyltetrahydrofolate 5-hydrolase(decyclizing) (rxn01211), EC 3.5.4.9, 6.3.4.3
   H2O + 5-10-Methenyltetrahydrofolate <-> H+ + 10-Formyltetrahydrofolate  (cytosol)

4. 10-Formyltetrahydrofolate:L-methionyl-tRNA N-formyltransferase (rxn06538), EC 2.1.2.9
   10-Formyltetrahydrofolate + L-Methionyl-tRNA -> H+ + Tetrahydrofolate + N-Formylmethionyl-tRNA  (cytosol)

5. dihydrofolate reductase (rxn12649), EC 1.5.1.3
   2 NADP + Tetrahydrofolate -> 2 NADPH + 2 H+ + Folate  (cytosol)

6. 5,6,7,8-Tetrahydrofolate:NAD+ oxidoreductase (rxn14120), EC 1.5.1.3
   2 NAD + Tetrahydrofolate <-> 2 NADH + 2 H+ + Folate  (cytosol)

7. 5,6,7,8-Tetrahydrofolate:NADP+ oxidoreductase (rxn00686), EC 1.5.1.3
   NADPH + H+ + Dihydrofolate -> NADP + Tetrahydrofolate  (cytosol)

8. 5,10-methylenetetrahydrofolate:NADP+ oxidoreductase (rxn00907), EC 1.5.1.5
   NADP + 5-10-Methylenetetrahydrofolate <-> NADPH + 5-10-Methenyltetrahydrofolate  (cytosol)

9. rxn03005, EC 2.1.2.2
   H2O + 5-10-Methenyltetrahydrofolate + GAR -> 2 H+ + Tetrahydrofolate + N-Formyl-GAR  (cytosol)

10. 5-methyltetrahydrofolate:NADP+ oxidoreductase (rxn00910), EC 1.5.1.20, 1.7.99.5
   NADPH + H+ + 5-10-Methylenetetrahydrofolate -> NADP + 5-Methyltetrahydrofolate  (cytosol)

11. Dihydrofolate:NAD+ oxidoreductase (rxn01601), EC 1.5.1.3
   NAD + Dihydrofolate -> NADH + H+ + Folate  (cytosol)

12. Dihydrofolate:NADP+ oxidoreductase (rxn01602), EC 1.5.1.3
   NADP + Dihydrofolate -> NADPH + H+ + Folate  (cytosol)

13. 5-Formyltetrahydrofolate cyclo-ligase (ADP-forming) (rxn01653), EC 6.3.3.2
   ATP + 5-Formyltetrahydrofolate -> ADP + Phosphate + 5-10-Methenyltetrahydrofolate  (cytosol)

14. 5-methyltetrahydrofolate:NAD+ oxidoreductase (rxn04954), EC 1.5.1.20
   NADH + H+ + 5-10-Methylenetetrahydrofolate -> NAD + 5-Methyltetrahydrofolate  (cytosol)